glycine biosynthesis II in Dehalococcoidia bacterium UBA2158
Subsystem of 1948480.0 (lanl/friendlyNets), a genome-scale metabolic model of Dehalococcoidia bacterium UBA2158. It holds 3 reactions.
The model file names no subsystems; reactions are grouped by the subsystem or pathway that their identifiers have in BiGG, VMH, KEGG or MetaCyc, so a group may be only a fragment of its pathway.

1. RXN-8629, EC 1.8.1.4
   DIHYDROLIPOYL-GCVH + NAD → PROTEIN-LIPOYLLYSINE + NADH + H+  (cytosol)

2. glycine:H-protein-lipoyllysine oxidoreductase (decarboxylating, acceptor-amino-methylating), EC 1.4.4.2
   Glycine + H+ + PROTEIN-LIPOYLLYSINE → CO2 + AMINOMETHYLDIHYDROLIPOYL-GCVH  (cytosol)

3. [protein]-8-S-aminomethyldihydrolipoyllysine:tetrahydrofolate aminomethyltransferase (ammonia-forming), EC 2.1.2.10
   AMINOMETHYLDIHYDROLIPOYL-GCVH + Tetrahydrofolate → NH3 + 5-10-Methylenetetrahydrofolate + DIHYDROLIPOYL-GCVH  (cytosol)